One subsystem of SRR9221904.asm1 (Gibbons-Lab/2021_microbiome_course_data), a genome-scale metabolic model of an organism or community that the file does not name: 181 reactions and 119 genes (part 1 of 2).
The model file names no subsystems; reactions are grouped by the subsystem or pathway that their identifiers have in BiGG, VMH, KEGG or MetaCyc, so a group may be only a fragment of its pathway.

1. 1,2 diacylglycerol transport via flipping (periplasm to cytoplasm, n-C12:0)
   1,2-Diacyl-sn-glycerol (didodecanoyl, n-C12:0) [periplasm] → 1,2-Diacyl-sn-glycerol (didodecanoyl, n-C12:0) [cytosol]

2. 1,2 diacylglycerol transport via flipping (periplasm to cytoplasm, n-C14:0)
   1,2-Diacyl-sn-glycerol (ditetradecanoyl, n-C14:0) [periplasm] → 1,2-Diacyl-sn-glycerol (ditetradecanoyl, n-C14:0) [cytosol]

3. 1,2 diacylglycerol transport via flipping (periplasm to cytoplasm, n-C14:1)
   1,2-Diacyl-sn-glycerol (ditetradec-7-enoyl, n-C14:1) [periplasm] → 1,2-Diacyl-sn-glycerol (ditetradec-7-enoyl, n-C14:1) [cytosol]

4. 1,2 diacylglycerol transport via flipping (periplasm to cytoplasm, n-C16:0)
   1,2-Diacyl-sn-glycerol (dihexadecanoyl, n-C16:0) [periplasm] → 1,2-Diacyl-sn-glycerol (dihexadecanoyl, n-C16:0) [cytosol]

5. 1,2 diacylglycerol transport via flipping (periplasm to cytoplasm, n-C16:1)
   1,2-Diacyl-sn-glycerol (dihexadec-9-enoyl, n-C16:1) [periplasm] → 1,2-Diacyl-sn-glycerol (dihexadec-9-enoyl, n-C16:1) [cytosol]

6. 1,2 diacylglycerol transport via flipping (periplasm to cytoplasm, n-C18:0)
   1,2-Diacyl-sn-glycerol (dioctadecanoyl, n-C18:0) [periplasm] → 1,2-Diacyl-sn-glycerol (dioctadecanoyl, n-C18:0) [cytosol]

7. 1,2 diacylglycerol transport via flipping (periplasm to cytoplasm, n-C18:1)
   1,2-Diacyl-sn-glycerol (dioctadec-11-enoyl, n-C18:1) [periplasm] → 1,2-Diacyl-sn-glycerol (dioctadec-11-enoyl, n-C18:1) [cytosol]

8. 2 5 diketo D gluconate transport via proton symport  reversible  periplasm
   2,5-diketo-D-gluconate [periplasm] + H+ [periplasm] → 2,5-diketo-D-gluconate [cytosol] + H+ [cytosol]

9. 2-Acyl-sn-glycero-3-phosphatidate (n-C14:1) transporter via facilitated diffusion (periplasm)
   2-tetradec-7-enoyl-sn-glycerol 3-phosphate [periplasm] → 2-tetradec-7-enoyl-sn-glycerol 3-phosphate [cytosol]

10. 2-Acyl-sn-glycero-3-phosphatidate (n-C16:1) transporter via facilitated diffusion (periplasm)
   2-hexadec-9-enoyl-sn-glycerol 3-phosphate [periplasm] → 2-hexadec-9-enoyl-sn-glycerol 3-phosphate [cytosol]

11. 2-Acyl-sn-glycero-3-phosphoethanolamine (n-C14:1) transporter via facilitated diffusion (periplasm)
   2-Acyl-sn-glycero-3-phosphoethanolamine (n-C14:1) [periplasm] → 2-Acyl-sn-glycero-3-phosphoethanolamine (n-C14:1) [cytosol]

12. 2-Acyl-sn-glycero-3-phosphoethanolamine (n-C16:1) transporter via facilitated diffusion (periplasm)
   2-Acyl-sn-glycero-3-phosphoethanolamine (n-C16:1) [periplasm] → 2-Acyl-sn-glycero-3-phosphoethanolamine (n-C16:1) [cytosol]

13. P-aminobenzoyl glutamate:H+ symporter
   4-aminobenzoyl-glutamate [periplasm] + H+ [periplasm] → 4-aminobenzoyl-glutamate [cytosol] + H+ [cytosol]
   Genes: k79_3_18

14. N-Acetyl-D-glucosamine transport via PEP:Pyr PTS  (periplasm)
   N-Acetyl-D-glucosamine [periplasm] + Phosphoenolpyruvate [cytosol] → N-Acetyl-D-glucosamine 6-phosphate [cytosol] + Pyruvate [cytosol]
   Genes: k79_101_199 or (k79_101_199 and k79_72_73) or (k79_72_75 and k79_72_76) or (k79_72_73 and k79_72_75 and k79_72_76)

15. Acetate transport in via proton symport
   Acetate [periplasm] + 2 H+ [periplasm] → Acetate [cytosol] + 2 H+ [cytosol]
   Genes: k79_30_57

16. Adenine transport via proton symport (reversible) (periplasm)
   Adenine [periplasm] + H+ [periplasm] → Adenine [cytosol] + H+ [cytosol]
   Genes: k79_42_8 or k79_97_7

17. Adenosine transport in via proton symport (periplasm)
   Adenosine [periplasm] + H+ [periplasm] → Adenosine [cytosol] + H+ [cytosol]
   Genes: k79_101_162

18. AEP transport via ABC system periplasm
   2-Aminoethylphosphonate [periplasm] + ATP [cytosol] + H2O [cytosol] → 2-Aminoethylphosphonate [cytosol] + ADP [cytosol] + H+ [cytosol] + Phosphate [cytosol]
   Genes: k79_101_157 or (k79_51_52 and k79_51_54)

19. Quorum signal AI-2 exporter
   (2R,4S)-2-methyl-2,3,3,4-tetrahydroxytetrahydrofuran [cytosol] → (2R,4S)-2-methyl-2,3,3,4-tetrahydroxytetrahydrofuran [periplasm]
   Genes: k79_98_28

20. D-alanyl-D-alanine (DalaDala) transport via ABC system (periplasm)
   D-Alanyl-D-alanine [periplasm] + ATP [cytosol] + H2O [cytosol] → ADP [cytosol] + D-Alanyl-D-alanine [cytosol] + H+ [cytosol] + Phosphate [cytosol]
   Genes: (k79_51_21 and k79_72_20) or (k79_51_21 and k79_72_18 and k79_72_20) or (k79_72_18 and k79_72_19 and k79_72_20 and k79_72_21) or (k79_51_21 and k79_72_18 and k79_72_19 and k79_72_20 and k79_72_21) or (k79_72_18 and k79_72_19 and k79_72_20 and k79_72_21 and k79_72_22) or (k79_72_18 and k79_72_19 and k79_72_20 and k79_72_21 and k79_79_14)

21. L-alanine transport via ABC system (periplasm)
   L-Alanine [periplasm] + ATP [cytosol] + H2O [cytosol] → ADP [cytosol] + L-Alanine [cytosol] + H+ [cytosol] + Phosphate [cytosol]
   Genes: k79_25_48 or k79_28_70 or k79_78_56

22. L-alanine transport in via sodium symport (periplasm)
   L-Alanine [periplasm] + Sodium [periplasm] → L-Alanine [cytosol] + Sodium [cytosol]
   Genes: k79_69_37

23. D-allose transport via ABC system (periplasm)
   D-Allose [periplasm] + ATP [cytosol] + H2O [cytosol] → ADP [cytosol] + D-Allose [cytosol] + H+ [cytosol] + Phosphate [cytosol]
   Genes: k79_94_33

24. Arbutin transport via PEP:Pyr PTS (periplasm)
   Arbutin [periplasm] + Phosphoenolpyruvate [cytosol] → Arbutin 6-phosphate [cytosol] + Pyruvate [cytosol]
   Genes: (k79_28_50 and k79_72_73) or (k79_37_104 and k79_72_73)

25. L-arginine transport via ABC system (periplasm), EC 3.6.3.21
   L-Arginine [periplasm] + ATP [cytosol] + H2O [cytosol] → ADP [cytosol] + L-Arginine [cytosol] + H+ [cytosol] + Phosphate [cytosol]
   Genes: k79_104_47 or k79_105_29 or k79_80_10 or (k79_104_47 and k79_28_44) or (k79_104_47 and k79_70_9) or (k79_104_48 and k79_80_10) or (k79_29_5 and k79_80_10) or (k79_29_6 and k79_70_9) or (k79_29_6 and k79_80_11)

26. L-aspartate transport via ABC system (periplasm), EC 3.6.3.21
   L-Aspartate [periplasm] + ATP [cytosol] + H2O [cytosol] → ADP [cytosol] + L-Aspartate [cytosol] + H+ [cytosol] + Phosphate [cytosol]
   Genes: (k79_104_49 and k79_29_5) or (k79_104_49 and k79_78_44) or (k79_104_49 and k79_80_11) or (k79_29_5 and k79_29_6) or (k79_29_6 and k79_80_11)

27. L-aspartate uptake via facillitated diffusion
   L-Aspartate [periplasm] ⇌ L-Aspartate [cytosol]
   Genes: k79_78_54

28. Succinate:aspartate antiporter (periplasm)
   L-Aspartate [periplasm] + Succinate [cytosol] ⇌ L-Aspartate [cytosol] + Succinate [periplasm]
   Genes: k79_11_44

29. Succinate transport via diffusion in (periplasm)
   Succinate [periplasm] ⇌ Succinate [cytosol]
   Genes: k79_78_54

30. Succinate:fumarate antiporter (periplasm)
   Fumarate [periplasm] + Succinate [cytosol] ⇌ Fumarate [cytosol] + Succinate [periplasm]
   Genes: k79_11_44

31. Fumarate transport via diffusion in (periplasm)
   Fumarate [periplasm] ⇌ Fumarate [cytosol]
   Genes: k79_78_54

32. Succinate transport via proton symport (2 H) (periplasm)
   2 H+ [periplasm] + Succinate [periplasm] → 2 H+ [cytosol] + Succinate [cytosol]
   Genes: k79_30_57

33. Succinate:malate antiporter (periplasm)
   L-Malate [periplasm] + Succinate [cytosol] ⇌ L-Malate [cytosol] + Succinate [periplasm]
   Genes: k79_11_44

34. Aspartate transport via proton symport (2 H) (periplasm)
   L-Aspartate [periplasm] + 2 H+ [periplasm] → L-Aspartate [cytosol] + 2 H+ [cytosol]
   Genes: k79_30_57

35. Bicarbonate transport via ABC system (periplasm)
   ATP [cytosol] + H2O [cytosol] + Bicarbonate [periplasm] → ADP [cytosol] + H+ [cytosol] + Bicarbonate [cytosol] + Phosphate [cytosol]
   Genes: k79_25_48 and k79_42_58

36. Benzoate transport in via proton symport  2H
   Benzoate [periplasm] + 2 H+ [periplasm] → Benzoate [cytosol] + 2 H+ [cytosol]
   Genes: k79_30_57

37. Calcium transport via ABC system (periplasm), EC 3.6.3.8
   ATP [cytosol] + Calcium [periplasm] + H2O [cytosol] → ADP [cytosol] + Calcium [cytosol] + H+ [cytosol] + Phosphate [cytosol]
   Genes: k79_28_9

38. Cellobiose transport via PEPPyr PTS
   Cellobiose [extracellular space] + Phosphoenolpyruvate [cytosol] → 6-Phospho-beta-D-glucosyl-(1,4)-D-glucose [cytosol] + Pyruvate [cytosol]
   Genes: k79_72_73 or (k79_37_104 and k79_72_73) or (k79_72_73 and k79_72_74) or (k79_72_73 and k79_81_2) or (k79_72_73 and k79_72_74 and k79_81_2)

39. L-Cysteinylglycine (Cys-Gly) transport via ABC system (periplasm)
   ATP [cytosol] + Cys Gly [periplasm] + H2O [cytosol] → ADP [cytosol] + Cys Gly [cytosol] + H+ [cytosol] + Phosphate [cytosol]
   Genes: (k79_72_18 and k79_72_19 and k79_72_20 and k79_72_21) or (k79_51_21 and k79_72_18 and k79_72_19 and k79_72_20 and k79_72_21) or (k79_72_18 and k79_72_19 and k79_72_20 and k79_72_21 and k79_72_22) or (k79_72_18 and k79_72_19 and k79_72_20 and k79_72_21 and k79_79_14)

40. Choline transport via ABC system (periplasm)
   ATP [cytosol] + Choline [periplasm] + H2O [cytosol] → ADP [cytosol] + Choline [cytosol] + H+ [cytosol] + Phosphate [cytosol]
   Genes: k79_101_157 or k79_28_44 or k79_51_5 or k79_51_54 or k79_98_41

41. Chitobiose transport via PEP:Pyr PTS (periplasm)
   N,N'-diacetylchitobiose [periplasm] + Phosphoenolpyruvate [cytosol] → Diacetylchitobiose-6-phosphate [cytosol] + Pyruvate [cytosol]
   Genes: k79_72_73

42. Chloramphenicol transport via diffusion  periplasm to cytosol
   Chloramphenicol [periplasm] → Chloramphenicol [cytosol]

43. CO2 transporter via diffusion (periplasm)
   CO2 [periplasm] ⇌ CO2 [cytosol]
   Genes: none (spontaneous)

44. Creatine transport via proton symport  reversible  periplasm
   Creatine cytosol [periplasm] + H+ [periplasm] → Creatine cytosol [cytosol] + H+ [cytosol]

45. L-carnitine transport via ABC system (periplasm)
   ATP [cytosol] + L-Carnitine [periplasm] + H2O [cytosol] → ADP [cytosol] + L-Carnitine [cytosol] + H+ [cytosol] + Phosphate [cytosol]
   Genes: k79_28_70 or k79_51_54 or k79_78_43 or k79_98_41

46. Copper transport via ABC system (periplasm), EC 3.6.3.4
   ATP [cytosol] + Copper [periplasm] + H2O [cytosol] → ADP [cytosol] + Copper [cytosol] + H+ [cytosol] + Phosphate [cytosol]
   Genes: k79_75_3 or (k79_28_46 and k79_28_47 and k79_28_48)

47. Co transport via diffusion (periplasm to cytosol)
   Carbon monoxide [periplasm] ⇌ Carbon monoxide [cytosol]
   Genes: none (spontaneous)

48. Deoxyadenosine transport in via proton symport (periplasm)
   Deoxyadenosine [periplasm] + H+ [periplasm] → Deoxyadenosine [cytosol] + H+ [cytosol]
   Genes: k79_101_162

49. D-alanine transport in via proton symport (periplasm)
   D-Alanine [periplasm] + H+ [periplasm] → D-Alanine [cytosol] + H+ [cytosol]

50. Deoxycytidine transport in via proton symport (periplasm)
   Deoxycytidine [periplasm] + H+ [periplasm] → Deoxycytidine [cytosol] + H+ [cytosol]
   Genes: k79_101_162

51. 2-dehydro-3-deoxy-D-gluconate transport via proton symport, reversible (periplasm)
   2-Dehydro-3-deoxy-D-gluconate [periplasm] + H+ [periplasm] → 2-Dehydro-3-deoxy-D-gluconate [cytosol] + H+ [cytosol]
   Genes: k79_104_54

52. Deoxyuridine transport in via proton symport (periplasm)
   Deoxyuridine [periplasm] + H+ [periplasm] → Deoxyuridine [cytosol] + H+ [cytosol]
   Genes: k79_101_162

53. 1-deoxy-d-xyluose transport
   1-deoxy-D-xylulose [periplasm] + H+ [periplasm] → 1-deoxy-D-xylulose [cytosol] + H+ [cytosol]

54. Ethanolamine transport in via proton symport
   Ethanolamine [periplasm] + H+ [periplasm] → Ethanolamine [cytosol] + H+ [cytosol]
   Genes: k79_21_100

55. FAD transporter, periplasm
   Flavin adenine dinucleotide oxidized [cytosol] → Flavin adenine dinucleotide oxidized [periplasm]
   Genes: k79_25_17

56. Iron (III) transport via ABC system (GTP) (periplasm)
   Iron (Fe3+) [periplasm] + GTP [cytosol] + H2O [cytosol] → Iron (Fe3+) [cytosol] + GDP [cytosol] + H+ [cytosol] + Phosphate [cytosol]
   Genes: k79_2_1

57. Enterochelin transport2 via ABC system periplasm
   ATP [cytosol] + Enterochelin [cytosol] + H2O [cytosol] → ADP [cytosol] + Enterochelin [periplasm] + H+ [cytosol] + Phosphate [cytosol]
   Genes: k79_107_16 or k79_85_11

58. FMN transporter, periplasm
   FMN C17H19N4O9P [cytosol] → FMN C17H19N4O9P [periplasm]
   Genes: k79_25_17

59. Fructose transport via PEP:Pyr PTS (f6p generating) (periplasm)
   D-Fructose [periplasm] + Phosphoenolpyruvate [cytosol] → D-Fructose 6-phosphate [cytosol] + Pyruvate [cytosol]
   Genes: (k79_69_78 and k79_69_79 and k79_69_80) or (k79_69_78 and k79_69_79 and k79_69_80 and k79_72_73)

60. D-fructose transport via PEP:Pyr PTS (periplasm)
   D-Fructose [periplasm] + Phosphoenolpyruvate [cytosol] → D-Fructose 1-phosphate [cytosol] + Pyruvate [cytosol]
   Genes: k79_82_30 or (k79_72_73 and k79_82_30)

61. Fumarate transport via proton symport (2 H) (periplasm)
   Fumarate [periplasm] + 2 H+ [periplasm] → Fumarate [cytosol] + 2 H+ [cytosol]
   Genes: k79_30_57

62. Fumarate transport via proton symport (3 H) (periplasm)
   Fumarate [periplasm] + 3 H+ [periplasm] → Fumarate [cytosol] + 3 H+ [cytosol]
   Genes: k79_11_44

63. Sn-glycerol-3-phosphocholine transport via ABC system (periplasm)
   ATP [cytosol] + Sn-Glycero-3-phosphocholine [periplasm] + H2O [cytosol] → ADP [cytosol] + Sn-Glycero-3-phosphocholine [cytosol] + H+ [cytosol] + Phosphate [cytosol]
   Genes: (k79_29_3 and k79_3_11 and k79_3_12 and k79_3_13) or (k79_29_3 and k79_3_12 and k79_3_13 and k79_99_26)

64. Sn-glycerol-3-phosphoethanolamine transport via ABC system (periplasm)
   ATP [cytosol] + Sn-Glycero-3-phosphoethanolamine [periplasm] + H2O [cytosol] → ADP [cytosol] + Sn-Glycero-3-phosphoethanolamine [cytosol] + H+ [cytosol] + Phosphate [cytosol]
   Genes: (k79_29_3 and k79_3_11 and k79_3_12 and k79_3_13) or (k79_29_3 and k79_3_12 and k79_3_13 and k79_99_26)

65. Sn-glycerol-3-phosphoglycerol transport via ABC system (periplasm)
   ATP [cytosol] + Glycerophosphoglycerol [periplasm] + H2O [cytosol] → ADP [cytosol] + Glycerophosphoglycerol [cytosol] + H+ [cytosol] + Phosphate [cytosol]
   Genes: (k79_29_3 and k79_3_11 and k79_3_12 and k79_3_13) or (k79_29_3 and k79_3_12 and k79_3_13 and k79_99_26)

66. Sn-glycerol-3-phosphoethanolamine transport via ABC system (periplasm)
   ATP [cytosol] + Sn-Glycero-3-phospho-1-inositol [periplasm] + H2O [cytosol] → ADP [cytosol] + Sn-Glycero-3-phospho-1-inositol [cytosol] + H+ [cytosol] + Phosphate [cytosol]
   Genes: (k79_29_3 and k79_3_11 and k79_3_12 and k79_3_13) or (k79_29_3 and k79_3_12 and k79_3_13 and k79_99_26)

67. Sn-glycerol-3-phosphoserine transport via ABC system (periplasm)
   ATP [cytosol] + Glycerophosphoserine [periplasm] + H2O [cytosol] → ADP [cytosol] + Glycerophosphoserine [cytosol] + H+ [cytosol] + Phosphate [cytosol]
   Genes: (k79_29_3 and k79_3_11 and k79_3_12 and k79_3_13) or (k79_29_3 and k79_3_12 and k79_3_13 and k79_99_26)

68. D-galactose transport via ABC system (periplasm), EC 3.6.3.17
   ATP [cytosol] + D-Galactose [periplasm] + H2O [cytosol] → ADP [cytosol] + D-Galactose [cytosol] + H+ [cytosol] + Phosphate [cytosol]
   Genes: k79_28_45 or k79_94_33

69. D-glucuronate transport via proton symport, reversible (periplasm)
   D-Glucuronate [periplasm] + H+ [periplasm] → D-Glucuronate [cytosol] + H+ [cytosol]
   Genes: k79_104_54

70. D-glucose transport via ABC system (periplasm), EC 3.6.3.17
   ATP [cytosol] + D-Glucose [periplasm] + H2O [cytosol] → ADP [cytosol] + D-Glucose [cytosol] + H+ [cytosol] + Phosphate [cytosol]
   Genes: k79_94_33 or (k79_29_3 and k79_6_6 and k79_99_26)

71. D-glucose transport via PEP:Pyr PTS (periplasm)
   D-Glucose [periplasm] + Phosphoenolpyruvate [cytosol] → D-Glucose 6-phosphate [cytosol] + Pyruvate [cytosol]
   Genes: k79_72_75 or (k79_72_73 and k79_72_75) or (k79_72_75 and k79_72_76) or (k79_21_73 and k79_72_73 and k79_72_75) or (k79_69_78 and k79_69_79 and k79_69_80) or (k79_72_73 and k79_72_75 and k79_72_76) or (k79_69_78 and k79_69_79 and k79_69_80 and k79_72_73)

72. L-glutamine transport via ABC system (periplasm), EC 3.6.3.21
   ATP [cytosol] + L-Glutamine [periplasm] + H2O [cytosol] → ADP [cytosol] + L-Glutamine [cytosol] + H+ [cytosol] + Phosphate [cytosol]
   Genes: (k79_29_6 and k79_70_9) or (k79_70_10 and k79_70_9) or (k79_70_10 and k79_70_9 and k79_80_12)

73. L-glutamate transport via ABC system (periplasm), EC 3.6.3.21
   ATP [cytosol] + L-Glutamate [periplasm] + H2O [cytosol] → ADP [cytosol] + L-Glutamate [cytosol] + H+ [cytosol] + Phosphate [cytosol]
   Genes: (k79_104_49 and k79_29_5) or (k79_104_49 and k79_78_44) or (k79_104_49 and k79_80_11) or (k79_29_5 and k79_29_6) or (k79_29_6 and k79_80_11)

74. Na+/glutamate symport (periplasm)
   L-Glutamate [periplasm] + Sodium [periplasm] → L-Glutamate [cytosol] + Sodium [cytosol]
   Genes: k79_97_23

75. Sn-Glycerol 3-phosphate transport via ABC system (periplasm), EC 3.6.3.20
   ATP [cytosol] + Glycerol 3-phosphate [periplasm] + H2O [cytosol] → ADP [cytosol] + Glycerol 3-phosphate [cytosol] + H+ [cytosol] + Phosphate [cytosol]
   Genes: (k79_29_3 and k79_3_11 and k79_3_12 and k79_3_13) or (k79_29_3 and k79_3_12 and k79_3_13 and k79_99_26)

76. Glycerol transport via channel (periplasm)
   Glycerol [cytosol] ⇌ Glycerol [periplasm]
   Genes: none (spontaneous)

77. Glycine transport in via sodium symport (periplasm)
   Glycine [periplasm] + Sodium [periplasm] → Glycine [cytosol] + Sodium [cytosol]
   Genes: k79_69_37

78. Guanine transport in via proton symport (periplasm)
   Guanine [periplasm] + H+ [periplasm] → Guanine [cytosol] + H+ [cytosol]
   Genes: k79_42_8 or k79_97_7

79. Guanine transport via diffusion (periplasm)
   Guanine [periplasm] ⇌ Guanine [cytosol]
   Genes: k79_42_8 or k79_97_7

80. H2O transport via diffusion (periplasm)
   H2O [periplasm] ⇌ H2O [cytosol]
   Genes: none (spontaneous)

81. Hydrogen transport diffusion (periplasm)
   Hydrogen [periplasm] ⇌ Hydrogen [cytosol]
   Genes: (k79_100_102 and k79_100_103 and k79_100_111) (can also be spontaneous)

82. L-histidine transport via ABC system (periplasm), EC 3.6.3.21
   ATP [cytosol] + H2O [cytosol] + L-Histidine [periplasm] → ADP [cytosol] + H+ [cytosol] + L-Histidine [cytosol] + Phosphate [cytosol]
   Genes: k79_105_29 or k79_78_56 or k79_80_10 or (k79_104_48 and k79_80_10) or (k79_29_6 and k79_80_11)

83. Hypoxanthine transport in via proton symport (periplasm)
   H+ [periplasm] + Hypoxanthine [periplasm] → H+ [cytosol] + Hypoxanthine [cytosol]
   Genes: k79_42_8

84. Hypoxanthine transport (periplasm)
   Hypoxanthine [periplasm] ⇌ Hypoxanthine [cytosol]
   Genes: k79_42_8

85. L-lysine transport via ABC system (periplasm), EC 3.6.3.21
   ATP [cytosol] + H2O [cytosol] + L-Lysine [periplasm] → ADP [cytosol] + H+ [cytosol] + L-Lysine [cytosol] + Phosphate [cytosol]
   Genes: k79_105_29 or k79_80_10 or (k79_104_48 and k79_80_10) or (k79_29_5 and k79_80_10) or (k79_29_6 and k79_70_9) or (k79_104_48 and k79_70_10 and k79_70_9) or (k79_104_50 and k79_70_9 and k79_80_10)

86. Maltohexaose transport via ABC system (periplasm)
   ATP [cytosol] + H2O [cytosol] + Maltohexaose [periplasm] → ADP [cytosol] + H+ [cytosol] + Maltohexaose [cytosol] + Phosphate [cytosol]
   Genes: (k79_29_3 and k79_86_2 and k79_86_3) or (k79_29_3 and k79_86_2 and k79_98_45)

87. Maltose transport via ABC system (periplasm), EC 3.6.3.19
   ATP [cytosol] + H2O [cytosol] + Maltose [periplasm] → ADP [cytosol] + H+ [cytosol] + Maltose [cytosol] + Phosphate [cytosol]
   Genes: (k79_29_3 and k79_86_2 and k79_86_3) or (k79_29_3 and k79_86_2 and k79_98_45)

88. Maltose transport via PEP:Pyr PTS (periplasm)
   Maltose [periplasm] + Phosphoenolpyruvate [cytosol] → Maltose 6'-phosphate [cytosol] + Pyruvate [cytosol]
   Genes: k79_72_75 or (k79_72_73 and k79_72_75) or (k79_21_73 and k79_72_73 and k79_72_75)

89. Malate transport via proton symport (2 H) (periplasm)
   2 H+ [periplasm] + L-Malate [periplasm] → 2 H+ [cytosol] + L-Malate [cytosol]
   Genes: k79_30_57

90. 2-O-alpha-mannosyl-D-glycerate transport via PEP:Pyr PTS (periplasm)
   2(alpha-D-Mannosyl)-D-glycerate [periplasm] + Phosphoenolpyruvate [cytosol] → 2(alpha-D-Mannosyl-6-phosphate)-D-glycerate [cytosol] + Pyruvate [cytosol]
   Genes: k79_72_73 and k79_82_30

91. D-mannose transport via PEP:Pyr PTS (periplasm)
   D-Mannose [periplasm] + Phosphoenolpyruvate [cytosol] → D-Mannose 6-phosphate [cytosol] + Pyruvate [cytosol]
   Genes: (k79_69_78 and k79_69_79 and k79_69_80) or (k79_69_78 and k79_69_79 and k79_69_80 and k79_72_73)

92. Cytosine transport in via proton symport  periplasm
   5-Methylcytosine [periplasm] + H+ [periplasm] → 5-Methylcytosine [cytosol] + H+ [cytosol]

93. Melibiose transport in via symport (periplasm)
   H+ [periplasm] + Melibiose [periplasm] → H+ [cytosol] + Melibiose [cytosol]
   Genes: k79_54_56 or k79_99_30

94. Methanol reversible transport via diffusion (periplasm)
   Methanol [periplasm] ⇌ Methanol [cytosol]
   Genes: none (spontaneous)

95. D-methionine transport via ABC system (periplasm)
   ATP [cytosol] + H2O [cytosol] + D-Methionine [periplasm] → ADP [cytosol] + H+ [cytosol] + D-Methionine [cytosol] + Phosphate [cytosol]
   Genes: (k79_105_29 and k79_105_30) or (k79_105_29 and k79_105_30 and k79_105_31) or (k79_105_30 and k79_105_31 and k79_78_43) or (k79_78_43 and k79_78_44 and k79_78_45)

Subsystem: Transport, Inner Membrane